Nitrogen metabolism in Akkermansia muciniphila
Subsystem of 239935.2189 (emmamglass/ProbioticsAndWomensHealth), a genome-scale metabolic model of Akkermansia muciniphila. It holds 4 reactions and 6 genes.
The model file names no subsystems; reactions are grouped by the subsystem or pathway that their identifiers have in BiGG, VMH, KEGG or MetaCyc, so a group may be only a fragment of its pathway.
The model names genes by KEGG entries, such as amu:Amuc_1251. These are probably homologs, not this organism's own genes.

reaction | equation | compartment | EC | gene rule | PMID
ATP:carbamate phosphotransferase | Carbamate + ATP <=> ADP + Carbamoylphosphate | cytosol | 2.7.2.2 | amu:Amuc_1251 or amu:Amuc_1250 or amu:Amuc_0615 | -
reduced ferredoxin:dinitrogen oxidoreductase (ATP-hydrolysing) | N2 + 16 H2O + 16 ATP + 8 Reducedferredoxin <=> 16 ADP + 16 Phosphate + 2 NH3 + 6 H+ + 8 Oxidizedferredoxin + H2 | cytosol | 1.18.6.1 | mmx:MmarC6_0803 or geo:Geob_2455 | -
Nitrite Reductase (No-Forming) | Nitrite + H+ + Cytochrome c2+ <=> NO + H2O + Cytochrome c3+ | cytosol | 1.7.2.1 | obg:Verru16b_00368 | -
Nitric-Oxide:Oxidized Azurin Oxidoreductase | Oxidized azurin + H2O + NO <=> Reduced azurin + H+ + Nitrite | cytosol | 1.7.2.1 | obg:Verru16b_00368 | -

Genes: amu:Amuc_1251, amu:Amuc_1250, amu:Amuc_0615, mmx:MmarC6_0803, geo:Geob_2455, obg:Verru16b_00368